Path2Models BMID000000140679: Aflatoxin biosynthesis
Organism: Streptococcus parasanguinis (strain ATCC 15912 / DSM 6778 / CIP 104372 / LMG 14537)
1 reaction and 4 genes.
The model assigns no subsystems; reactions are grouped by the KEGG pathway of their KEGG reaction, so a group may be only a fragment of its pathway. Arrows are two-way because the pipeline did not curate directions.

reaction | equation | compartment | EC | gene rule | PMID
Acetyl-CoA:carbon-dioxide ligase (ADP-forming) | H(+) + malonyl-CoA(5-) + ADP + phosphate <-> acetyl-CoA(4-) + ATP + bicarbonate | intracellular | 6.4.1.2 | accB or HMPREF0833_RS09795 or accD or HMPREF0833_RS09805 | -

Genes: accB, HMPREF0833_RS09795, accD, HMPREF0833_RS09805